# Mismatch repair - Escherichia coli O157:H7 Sakai (EHEC)
KEGG pathway ecs03430
Organism: Escherichia coli O157:H7 Sakai (EHEC) (Prokaryotes > Bacteria > Enterobacteria > Escherichia)
The steps and any description are KEGG's general ones. This genome's genes are matched to them by orthology.
Class: Genetic Information Processing > Replication and repair

DNA mismatch repair (MMR) is a highly conserved biological pathway that plays a key role in maintaining genomic stability. MMR corrects DNA mismatches generated during DNA replication, thereby preventing mutations from becoming permanent in dividing cells. MMR also suppresses homologous recombination and was recently shown to play a role in DNA damage signaling. Defects in MMR are associated with genome-wide instability, predisposition to certain types of cancer including HNPCC, resistance to certain chemotherapeutic agents, and abnormalities in meiosis and sterility in mammalian systems. The Escherichia coli MMR pathway has been extensively studied and is well characterized. In E. coli, the mismatch-activated MutS-MutL-ATP complex licenses MutH to incise the nearest unmethylated GATC sequence. UvrD and an exonuclease generate a gap. This gap is filled by pol III and DNA ligase. The GATC sites are then methylated by Dam. Several human MMR proteins have been identified based on their homology to E. coli MMR proteins. These include human homologs of MutS and MutL. Although E. coli MutS and MutL proteins are homodimers, human MutS and MutL homologs are heterodimers. The role of hemimethylated dGATC sites as a signal for strand discrimination is not conserved from E. coli to human. Human MMR is presumed to be nick-directed in vivo, and is thought to discriminate daughter and template strands using a strand-specific nick.

Genes:
- mutS (ECs_3589): methyl-directed mismatch repair protein MutS [K03555]
- mutL (ECs_5146): methyl-directed mismatch repair protein MutL [K03572]
- mutH (ECs_3688): methyl-directed mismatch repair protein MutH [K03573]
- uvrD (ECs_4743): DNA-dependent ATPase I and helicase II [K03657; EC 5.6.2.4]
- sbcB (ECs_2813): exodeoxyribonuclease I [K01141; EC 3.1.11.1]
- xseA (ECs_3371): exonuclease VII large subunit [K03601; EC 3.1.11.6]
- xseB (ECs_0476): exonuclease VII small subunit [K03602; EC 3.1.11.6]
- exoX (ECs_2554): exodeoxyribonuclease X [K10857; EC 3.1.11.-]
- recJ (ECs_3764): single-stranded-DNA-specific exonuclease RecJ [K07462; EC 3.1.-.-]
- ssb_1 (ECs_5041): single-stranded DNA-binding protein [K03111]
- ssb (pO157p49): single-stranded DNA-binding protein [K03111]
- dnaE (ECs_0186): DNA polymerase III alpha subunit DnaE [K02337; EC 2.7.7.7]
- dnaN (ECs_4636): DNA polymerase III beta subunit DnaN [K02338; EC 2.7.7.7]
- dnaX (ECs_0523): DNA polymerase III/DNA elongation factor III tau and gamma subunits DnaX [K02343; EC 2.7.7.7]
- holA (ECs_0678): DNA polymerase III delta subunit [K02340; EC 2.7.7.7]
- holB (ECs_1477): DNA polymerase III delta prime subunit HolB [K02341; EC 2.7.7.7]
- dnaQ (ECs_0211): DNA polymerase III epsilon subunit DnaQ [K02342; EC 2.7.7.7]
- holE (ECs_2552): DNA polymerase III theta subunit HolE [K02345; EC 2.7.7.7]
- holC (ECs_5236): DNA polymerase III chi subunit HolC [K02339; EC 2.7.7.7]
- holD (ECs_5330): DNA polymerase III psi subunit HolD [K02344; EC 2.7.7.7]
- ligA (ECs_3283): DNA ligase [K01972; EC 6.5.1.2]
- ligB (ECs_4522): DNA ligase [K01972; EC 6.5.1.2]
- dam (ECs_4229): DNA adenine methyltransferase [K06223; EC 2.1.1.72]
